Steroid biosynthesis in Saccharomyces cerevisiae S288C
Subsystem of Model Exported from COBRA Toolbox (hongzhonglu/yeast_GEM_multi_omics_analysis), a genome-scale metabolic model of Saccharomyces cerevisiae S288C. It holds 21 reactions and 16 genes.

- oleoyl-CoA + ergosterol → CoA + ergosteryl oleate in the cytoplasm. acyl-CoA:sterol acyltransferase (oleoyl-CoA:ergosterol), ER membrane, encoded by ARE1 [YCR048W] or ARE2 [YNR019W]. rxnDirection curated (PR #227)
- ergosta-5,7,22,24(28)-tetraen-3beta-ol + H+ + NADPH → ergosterol + NADP(+) in the cytoplasm. C-s24 sterol reductase, encoded by ERG4 [YGL012W].
- (S)-2,3-epoxysqualene → lanosterol in the cytoplasm. lanosterol synthase, encoded by ERG7 [YHR072W].
- 2 H+ + lanosterol + 3 NADPH + 3 oxygen → 4,4-dimethyl-5alpha-cholesta-8,14,24-trien-3beta-ol + formate + 4 H2O + 3 NADP(+) in the cytoplasm. cytochrome P450 lanosterol 14-alpha-demethylase (NADP), encoded by ERG11 [YHR007C] and NCP1 [YHR042W].
- 4,4-dimethyl-5alpha-cholesta-8,14,24-trien-3beta-ol + H+ + NADPH → 14-demethyllanosterol + NADP(+) in the cytoplasm. C-14 sterol reductase, encoded by ERG24 [YNL280C].
- 14-demethyllanosterol + 5 H+ + 3 oxygen + 6 Ferrocytochrome b5 → 4beta-methylzymosterol-4alpha-carboxylic acid + 4 H2O + 6 Ferricytochrome b5 in the cytoplasm. C-4 sterol methyl oxidase (4,4-dimethylzymosterol), encoded by ERG25 [YGR060W]. model.S(601,217) curated (PR #222)
- 4beta-methylzymosterol-4alpha-carboxylic acid + NAD → 3-dehydro-4-methylzymosterol + CO2 + NADH in the cytoplasm. C-3 sterol dehydrogenase (4-methylzymosterol), encoded by ERG26 [YGL001C]. model.S(601,211) curated (PR #222)
- 3-dehydro-4-methylzymosterol + H+ + NADPH → 4alpha-methylzymosterol + NADP(+) in the cytoplasm. C-3 sterol keto reductase (4-methylzymosterol), encoded by ERG27 [YLR100W].
- 4alpha-methylzymosterol + H+ + NADPH + oxygen → H2O + NADP(+) + zymosterol intermediate 1a in the cytoplasm. C-4 methyl sterol oxidase, encoded by ERG25 [YGR060W].
- NADP(+) + zymosterol intermediate 1c → CO2 + NADPH + zymosterol intermediate 2 in the cytoplasm. C-3 sterol dehydrogenase, encoded by ERG26 [YGL001C]. model.S(601,210) curated (PR #222)
- H+ + NADPH + zymosterol intermediate 2 → NADP(+) + zymosterol in the cytoplasm. C-3 sterol keto reductase (zymosterol), encoded by ERG27 [YLR100W].
- S-adenosyl-L-methionine + zymosterol → fecosterol + H+ + S-adenosyl-L-homocysteine in the cytoplasm. S-adenosyl-methionine delta-24-sterol-c-methyltransferase, encoded by ERG6 [YML008C].
- fecosterol → episterol in the cytoplasm. C-8 sterol isomerase, encoded by ERG2 [YMR202W].
- episterol + H+ + NADPH + oxygen → ergosta-5,7,24(28)-trien-3beta-ol + 2 H2O + NADP(+) in the cytoplasm. C-5 sterol desaturase, encoded by ERG3 [YLR056W].
- oxygen + S-adenosyl-L-methionine + zymosterol → ergosta-5,7,22,24(28)-tetraen-3beta-ol + H+ + 2 H2O + S-adenosyl-L-homocysteine in the cytoplasm. cholestenol delta-isomerase, lumped reaction, no gene assigned.
- H+ + NADPH + oxygen + zymosterol intermediate 1a → 2 H2O + NADP(+) + zymosterol intermediate 1b in the cytoplasm. C-4 methyl sterol oxidase, encoded by ERG25 [YGR060W].
- NADPH + oxygen + zymosterol intermediate 1b → H2O + NADP(+) + zymosterol intermediate 1c in the cytoplasm. C-4 methyl sterol oxidase, encoded by ERG25 [YGR060W]. model.S(601,216) curated (PR #222)
- H+ + NADH + oxygen + squalene → (S)-2,3-epoxysqualene + H2O + NAD in the cytoplasm. squalene epoxidase (NAD), encoded by ERG1 [YGR175C].
- H+ + NADPH + oxygen + squalene → (S)-2,3-epoxysqualene + H2O + NADP(+) in the cytoplasm. squalene epoxidase (NADP), encoded by ERG1 [YGR175C].
- 2 farnesyl diphosphate + H+ + NADPH → 2 diphosphate + NADP(+) + squalene in the cytoplasm. squalene synthase, encoded by ERG9 [YHR190W].
- ergosterol + UDP-D-glucose → ergosterol 3-beta-D-glucoside + H+ + UDP in the cytoplasm. UDP-glucose:ergosterol glucosyltransferase, encoded by ATG26 [YLR189C].